A KEGG organism pathway
Organism: Vibrio parahaemolyticus BB22OP (Prokaryotes > Bacteria > other Gammaproteobacteria > Vibrio)
The steps and any description are KEGG's general ones. This genome's genes are matched to them by orthology.

Interactions and regulation (reference wiring, genes placed by orthology):
* VPBB_1097 [sapA] binds VPBB_1096 [sapB].
* VPBB_2709 [cpxA] activates VPBB_2708 [cpxR]/VPBB_A0137 [cpxR].
* VPBB_2708 [cpxR]/VPBB_A0137 [cpxR] induces expression of VPBB_2670 [amiABC], VPBB_A1343 [ldtA_B_C_E], VPBB_0416 [degP], VPBB_A1152 [dsbA]/VPBB_2888 [dsbA] and VPBB_2185 [PPIA].
* VPBB_1094 [sapD] binds VPBB_1096 [sapB].
* VPBB_1019 [acrA] group (VPBB_1019 [acrA], VPBB_A1090 [acrA], VPBB_0038 [acrA], VPBB_0898 [acrA]) binds VPBB_1020 [acrB] group (VPBB_1020 [acrB], VPBB_0037 [acrB], VPBB_A0427 [acrB], VPBB_A1089 [acrB]).
* The complex of VPBB_1019 [acrA] group + VPBB_1020 [acrB] group binds VPBB_0408 [tolC].
* VPBB_2122 [lpxA] activates KDO2-lipid A.

Genes:
* VPBB_A1160: putative membrane-associated metal-dependent hydrolase [K03760; EC 2.7.8.43]
* VPBB_1097: Peptide transport periplasmic protein sapA [K19226]
* VPBB_1096: Peptide transport system permease protein sapB [K19227]
* VPBB_1095: Peptide transport system permease protein sapC [K19228]
* VPBB_1094: Peptide transport system ATP-binding protein SapD [K19229]
* VPBB_2709: Copper sensory histidine kinase CpxA [K07640; EC 2.7.13.3]
* VPBB_2708: Copper-sensing two-component system response regulator CpxR [K07662]
* VPBB_A0137: Copper-sensing two-component system response regulator CpxR [K07662]
* VPBB_2670: N-acetylmuramoyl-L-alanine amidase [K01448; EC 3.5.1.28]
* VPBB_A1343: hypothetical protein [K19236]
* VPBB_0416: Outer membrane stress sensor protease DegQ, serine protease [K04771; EC 3.4.21.107]
* VPBB_A1152: disulfide interchange protein DsbA [K03673; EC 1.8.4.15]
* VPBB_2888: DsbA [K03673; EC 1.8.4.15]
* VPBB_2185: Peptidyl-prolyl cis-trans isomerase ppiA precursor [K03767; EC 5.2.1.8]
* VPBB_1019: RND efflux system, membrane fusion protein CmeA [K03585]
* VPBB_A1090: RND efflux system membrane fusion protein CmeA [K03585]
* VPBB_0038: putative Co Zn Cd efflux system membrane fusion protein [K03585]
* VPBB_0898: Membrane fusion protein of RND family multidrug efflux pump [K03585]
* VPBB_1020: RND efflux system, inner membrane transporter CmeB [K18138]
* VPBB_0037: RND multidrug efflux transporter [K18138]
* VPBB_A0427: Putative acriflavin resistance protein [K18138]
* VPBB_A1089: RND efflux system inner membrane transporter CmeB [K18138]
* VPBB_0408: Type I secretion outer membrane protein, TolC precursor [K12340]
* VPBB_2122: Acyl-[acyl-carrier-protein]--UDP-N-acetylglucosamine O-acyltransferase [K00677; EC 2.3.1.129]

The pathway described above: Cationic antimicrobial peptide (CAMP) resistance - Vibrio parahaemolyticus BB22OP
KEGG pathway vpb01503
Class: Human Diseases > Drug resistance: antimicrobial

Cationic antimicrobial peptides (CAMPs) play an important role in host defense against microbial infection and are key components of the innate immune response. These are found among all classes of life ranging from prokaryotes to humans. In addition to the natural peptides, thousands of synthetic variants have been produced. CAMPs weaken the integrity of the bacterial inner and outer membranes and subsequently kill bacterial cells. On the other hand, bacteria have developed a number of mechanisms against CAMPs. These resistance mechanisms include decreased affinity to CAMPs by substitution of anionic cell surface constituents with cationic molecules; biosynthesis and crosslinking of cell envelope components; external trapping mechanisms that bind or neutralize the CAMPs by direct secretion of proteins, or the release of CAMPs binding molecules from the host cell surface; membrane efflux pumps; and production of peptidases.
